Nucleotide salvage pathway in Eubacterium rectale ERR1022482
Subsystem of AGORA2 Eubacterium rectale ERR1022482, a genome-scale metabolic model of Eubacterium rectale ERR1022482, version 2.01. It holds 4 reactions and 3 genes.

1. Adenine Phosphoribosyltransferase, EC 2.4.2.7, 2.4.2.8
   Adenine + 5-Phospho-alpha-D-ribose 1-diphosphate → AMP + Diphosphate  (cytosol)
   Genes: ERR1022482.contigs.RAST.CDS.1522

2. Guanine Phosphoribosyltransferase, EC 2.4.2.22, 2.4.2.7, 2.4.2.8
   Guanine + 5-Phospho-alpha-D-ribose 1-diphosphate → GMP + Diphosphate  (cytosol)
   Genes: ERR1022482.contigs.RAST.CDS.3125

3. Hypoxanthine Phosphoribosyltransferase (Hypoxanthine), EC 2.4.2.8
   Hypoxanthine + 5-Phospho-alpha-D-ribose 1-diphosphate → IMP + Diphosphate  (cytosol)
   Genes: ERR1022482.contigs.RAST.CDS.3125

4. uracil phosphoribosyltransferase, EC 2.4.2.9
   5-Phospho-alpha-D-ribose 1-diphosphate + uracil → Diphosphate + UMP  (cytosol)
   Genes: ERR1022482.contigs.RAST.CDS.2940 and unknown gene

Genes: ERR1022482.contigs.RAST.CDS.1522, ERR1022482.contigs.RAST.CDS.3125, ERR1022482.contigs.RAST.CDS.2940